SRR9205696.asm1 (Gibbons-Lab/2021_microbiome_course_data): Riboflavin metabolism
Organism: an organism or community that the file does not name
3 reactions and 4 genes.
The model file names no subsystems; reactions are grouped by the subsystem or pathway that their identifiers have in BiGG, VMH, KEGG or MetaCyc, so a group may be only a fragment of its pathway.

1. Acid phosphatase (FMN) (ACP1_FMN), EC 3.1.3.102, 3.1.3.2
   FMN C17H19N4O9P + H2O -> Phosphate + Riboflavin C17H20N4O6  (cytosol)
   Genes: k141_36_111 or k141_49_55

2. GTP cyclohydrolase II (GTPCII)
   GTP + 3 H2O -> 2 5 Diamino 6 hydroxy 4 5 phosphoribosylamino pyrimidine + Formate + 2 H+ + Diphosphate  (cytosol)
   Genes: k141_58_144

3. Diaminohydroxyphosphoribosylaminopyrimidine deaminase (DHPPDA)
   2 5 Diamino 6 hydroxy 4 5 phosphoribosylamino pyrimidine + H2O + H+ -> 5-Amino-6-(5'-phosphoribosylamino)uracil + Ammonium  (cytosol)
   Genes: k141_52_35